One subsystem of AGORA 1.03 Eggerthia catenaformis OT 569 = DSM 20559, a genome-scale metabolic model of Eggerthia catenaformis OT 569 = DSM 20559: 9 reactions and 7 genes.

- Fumarate + Menaquinol 8 → Menaquinone 8 + Succinate in the cytosol. fumarate reductase, no gene assigned.
- 2-Demethylmenaquinol 8 + Fumarate → 2-Demethylmenaquinone 8 + Succinate in the cytosol. fumarate reductase (EC 1.3.99.1), no gene assigned.
- Fumarate + Ubiquinol-8 → Ubiquinone-8 + Succinate in the cytosol. fumarate reductase, no gene assigned.
- Fumarate + H2O ⇌ (S)-malate(2-) in the cytosol. Fumarase (EC 4.2.1.2), encoded by 999415.3.peg.542 or 999415.3.peg.543.
- (S)-malate(2-) + NAD+ → CO2 + NADH + pyruvate in the cytosol. malic enzyme (NAD) (EC 1.1.1.38, 1.1.1.39), encoded by g.32469.CDS.842.
- Isocitrate + NADP+ → 2-Oxoglutarate + CO2 + NADPH in the cytosol. Isocitrate Dehydrogenase (NADP), encoded by 999415.3.peg.1140.
- Citrate + CoA + H+ ⇌ Acetyl-CoA + H2O + Oxaloacetate in the cytosol. Oxaloacetate synthase, reversible, encoded by 999415.3.peg.1531.
- ITP(3-) + Oxaloacetate → CO2 + IDP(3-) + Phosphoenolpyruvate in the cytosol. ITP oxaloacetate carboxy lyase adding ITP phosphoenolpyruvate forming, irreversible, encoded by g.32469.CDS.1005.
- ATP + Oxaloacetate ⇌ ADP + CO2 + Phosphoenolpyruvate in the cytosol. phosphoenolpyruvate carboxykinase, encoded by 999415.3.peg.1250.

Genes: 999415.3.peg.542, 999415.3.peg.543, 999415.3.peg.1140, g.32469.CDS.842, g.32469.CDS.1005, 999415.3.peg.1531, 999415.3.peg.1250

Subsystem: Citric acid cycle